Streptomycin biosynthesis in Bacteroides finegoldii DSM 17565
Subsystem of . (ModelSEED/MicrobiomeNotebooks), a genome-scale metabolic model of Bacteroides finegoldii DSM 17565. It holds 7 reactions and 7 genes.
The model file names no subsystems; reactions are grouped by the subsystem or pathway that their identifiers have in BiGG, VMH, KEGG or MetaCyc, so a group may be only a fragment of its pathway.

- Glucose-1-phosphate + TTP -> PPi + dTDPglucose in the cytosol. dTTP:alpha-D-glucose-1-phosphate thymidylyltransferase (EC 2.7.7.24), encoded by DLBDDB_20265.
- dTDPglucose -> H2O + dTDP-4-oxo-6-deoxy-D-glucose in the cytosol. dTDPglucose 4,6-hydro-lyase (EC 4.2.1.46), encoded by DLBDDB_20260.
- dTDP-4-oxo-6-deoxy-D-glucose <-> dTDP-4-oxo-L-rhamnose in the cytosol. dTDP-4-dehydro-6-deoxy-D-glucose 3,5-epimerase (EC 5.1.3.13), encoded by DLBDDB_13670.
- NADP + dTDP-rhamnose <-> NADPH + H+ + dTDP-4-oxo-L-rhamnose in the cytosol. dTDP-6-deoxy-L-mannose:NADP+ 4-oxidoreductase (EC 1.1.1.133), encoded by DLBDDB_19290.
- ATP + D-Glucose <-> ADP + H+ + D-glucose-6-phosphate in the cytosol. ATP:D-glucose 6-phosphotransferase (EC 2.7.1.1, 2.7.1.2), encoded by DLBDDB_06465.
- D-glucose-6-phosphate <-> Inositol 3-phosphate in the cytosol. 1D-myo-inositol-3-phosphate lyase (isomerizing) (EC 5.5.1.4), encoded by DLBDDB_10465.
- H2O + Inositol 3-phosphate -> Phosphate + L-Inositol in the cytosol. 1D-myo-Inositol 3-phosphate phosphohydrolase (EC 3.1.3.25), encoded by DLBDDB_05600.

Genes: DLBDDB_13670, DLBDDB_20260, DLBDDB_20265, DLBDDB_05600, DLBDDB_10465, DLBDDB_06465, DLBDDB_19290